One subsystem of Path2Models BMID000000140966, a genome-scale metabolic model of Chloroflexus aurantiacus (strain ATCC 29366 / DSM 635 / J-10-fl): 44 reactions and 80 genes.
The model assigns no subsystems; reactions are grouped by the KEGG pathway of their KEGG reaction, so a group may be only a fragment of its pathway. Arrows are two-way because the pipeline did not curate directions.

reaction | equation | compartment | EC | gene rule | PMID
Acetyl-CoA:acetyl-CoA C-acetyltransferase | CoA + acetoacetyl-CoA(4-) ⇌ 2 acetyl-CoA(4-) | intracellular | 2.3.1.16, 2.3.1.9 | Caur_0234 or Caur_1461 or Caur_1540 | -
acetyl-CoA:enzyme N6-(dihydrolipoyl)lysine S-acetyltransferase | dihydrolipoylprotein + acetyl-CoA(4-) ⇌ CoA + [Dihydrolipoyllysine-residue acetyltransferase] S-acetyldihydrolipoyllysine | intracellular | 2.3.1.12 | Caur_1333 or Caur_1974 or Caur_0170 or Caur_1334 or Caur_1335 or Caur_1972 or Caur_1973 or Caur_2805 or Caur_2840 or Caur_3121 or Caur_3671 or Caur_3672 | -
R03270 | H(+) + [Dihydrolipoyllysine-residue acetyltransferase] S-acetyldihydrolipoyllysine + Thiamine diphosphate ⇌ 2-Hydroxyethyl-ThPP + Enzyme N6-(lipoyl)lysine | intracellular | 1.2.4.1 | Caur_1334 or Caur_1335 or Caur_1972 or Caur_1973 or Caur_2805 or Caur_3121 or Caur_3671 or Caur_3672 or Caur_0170 or Caur_1333 or Caur_1974 or Caur_2840 | -
pyruvate:thiamin diphosphate acetaldehydetransferase (decarboxylating) | H(+) + H(+) + pyruvate + Thiamine diphosphate ⇌ CO(2) + 2-Hydroxyethyl-ThPP | intracellular | 1.2.4.1, 2.2.1.6, 4.1.1.1 | Caur_1334 or Caur_1335 or Caur_1972 or Caur_1973 or Caur_2805 or Caur_3121 or Caur_3671 or Caur_3672 or Caur_0163 or Caur_0164 or Caur_0170 or Caur_1333 or Caur_1974 or Caur_2840 or MetaCyc_GIXU_1354_MONOMER or MetaCyc_GIXU_1998_MONOMER or MetaCyc_GIXU_3170_MONOMER or MetaCyc_GIXU_3725_MONOMER | -
GTP:oxaloacetate carboxy-lyase (adding GTP;phosphoenolpyruvate-forming) | H(+) + oxaloacetate + GTP ⇌ CO(2) + GDP(2-) + phosphoenolpyruvate | intracellular | 4.1.1.32 | Caur_2331 or Caur_3161 or Caur_3888 or MetaCyc_GIXU_2370_MONOMER | -
ITP:oxaloacetate carboxy-lyase (adding ITP; phosphoenolpyruvate-forming) | H(+) + CO(2) + phosphoenolpyruvate + IDP ⇌ ITP(3-) + oxaloacetate | intracellular | 4.1.1.32, 4.1.1.49 | Caur_2331 or Caur_3161 or Caur_3888 | -
(S)-malate:NAD+ oxidoreductase | H(+) + NADH(2-) + oxaloacetate ⇌ NAD(+) + (S)-malate | intracellular | 1.1.1.299, 1.1.1.37, 1.1.1.38 | Caur_0900 or MetaCyc_GIXU_624_MONOMER | -
(S)-malate hydro-lyase (fumarate-forming) | H2O + fumarate(2-) ⇌ (S)-malate | intracellular | 4.2.1.2 | Caur_1443 or MetaCyc_GIXU_1464_MONOMER | -
(S)-malate:NAD+ oxidoreductase (decarboxylating) | NAD(+) + (S)-malate ⇌ NADH(2-) + CO(2) + pyruvate | intracellular | 1.1.1.38, 1.1.1.39, 1.1.1.40, 4.1.1.3 | Caur_1614 or MetaCyc_GIXU_910_MONOMER or MetaCyc_GIXU_1635_MONOMER | -
phosphate:oxaloacetate carboxy-lyase (adding phosphate;phosphoenolpyruvate-forming) | H(+) + oxaloacetate + phosphate ⇌ CO(2) + H2O + phosphoenolpyruvate | intracellular | 4.1.1.31 | Caur_3161 or Caur_3888 or Caur_2331 | -
oxaloacetate carboxy-lyase (pyruvate-forming) | H(+) + oxaloacetate ⇌ CO(2) + pyruvate | intracellular | 1.1.1.38, 1.1.1.40, 4.1.1.-, 4.1.1.3 | Caur_3052 or Caur_3432 | -
pyruvate:ferredoxin 2-oxidoreductase (CoA-acetylating) | H(+) + CO(2) + reduced ferredoxin + acetyl-CoA(4-) ⇌ CoA + oxidized ferredoxin + pyruvate | intracellular | 1.2.7.-, 1.2.7.1 | Caur_2080 or Caur_0170 or Caur_1333 or Caur_1334 or Caur_1335 or Caur_1972 or Caur_1973 or Caur_1974 or Caur_2805 or Caur_2840 or Caur_3121 or Caur_3671 or Caur_3672 or MetaCyc_GIXU_967_MONOMER | -
(S)-Lactate:NAD+ oxidoreductase | H(+) + NADH(2-) + pyruvate ⇌ (S)-lactate + NAD(+) | intracellular | 1.1.1.27 | Caur_1675 or MetaCyc_GIXU_1699_MONOMER | -
(S)-Lactate:ferricytochrome-c 2-oxidoreductase | 2 H(+) + pyruvate + 2 ferrocytochrome c ⇌ (S)-lactate + 2 ferricytochrome c | intracellular | 1.1.2.3 | Caur_1675 | -
(R)-Lactate:ferricytochrome-c 2-oxidoreductase | 2 H(+) + pyruvate + 2 ferrocytochrome c ⇌ 2 ferricytochrome c + (R)-lactate | intracellular | 1.1.2.4 | Caur_2134 | -
(R)-S-Lactoylglutathione hydrolase | H(+) + (R)-lactate + glutathione ⇌ (R)-S-lactoylglutathionate(1-) + H2O | intracellular | 3.1.2.6 | Caur_3896 | -
(R)-Lactaldehyde:NAD+ 2-oxidoreductase | H2O + NAD(+) + (R)-lactaldehyde ⇌ 2 H(+) + NADH(2-) + (R)-lactate | intracellular | 1.2.1.21, 1.2.1.23 | - | -
(R)-Lactate:NAD+ oxidoreductase | H(+) + NADH(2-) + pyruvate ⇌ (R)-lactate + NAD(+) | intracellular | 1.1.1.28 | MetaCyc_GIXU_283_MONOMER | -
Acetaldehyde:NAD+ oxidoreductase | H2O + acetaldehyde + NAD(+) ⇌ 2 H(+) + NADH(2-) + acetate | intracellular | 1.17.1.4, 1.2.1.18, 1.2.1.19, 1.2.1.21, 1.2.1.22, 1.2.1.24, 1.2.1.28, 1.2.1.3, 1.2.1.31, 1.2.1.32, 1.2.1.36, 1.2.1.39, 1.2.1.41, 1.2.1.46, 1.2.1.47, 1.2.1.48, 1.2.1.5, 1.2.1.69, 1.2.1.8, 1.5.1.12 | Caur_1767 or MetaCyc_GIXU_588_MONOMER or MetaCyc_GIXU_1370_MONOMER or MetaCyc_GIXU_1376_MONOMER or MetaCyc_GIXU_1791_MONOMER or MetaCyc_GIXU_3384_MONOMER | -
ATP:acetate adenylyltransferase | H(+) + acetate + ATP ⇌ diphosphate(3-) + acetyl AMP | intracellular | 6.2.1.1 | Caur_0003 | -
acetyl adenylate:CoA acetyltransferase | H(+) + AMP + acetyl-CoA(4-) ⇌ CoA + acetyl AMP | intracellular | 6.2.1.1 | Caur_0003 | -
ATP:pyruvate,phosphate phosphotransferase | pyruvate + ATP + phosphate ⇌ H(+) + diphosphate(3-) + AMP + phosphoenolpyruvate | intracellular | 2.7.9.1 | Caur_2963 or MetaCyc_GIXU_3011_MONOMER | -
ATP:pyruvate 2-O-phosphotransferase | pyruvate + ATP ⇌ H(+) + ADP + phosphoenolpyruvate | intracellular | 2.7.1.40 | Caur_3128 or Caur_0697 or MetaCyc_GIXU_3177_MONOMER | -
NTP:pyruvate O2-phosphotransferase | pyruvate + ribonucleoside triphosphate ⇌ ribonucleoside diphosphate + phosphoenolpyruvate | intracellular | 2.7.1.40 | Caur_3128 | -
ATP:oxaloacetate carboxy-lyase (transphosphorylating;phosphoenolpyruvate-forming) | CO(2) + ADP + phosphoenolpyruvate ⇌ ATP + oxaloacetate | intracellular | 4.1.1.49 | Caur_2331 or Caur_3161 or Caur_3888 | -
(S)-Lactate:oxaloacetate oxidoreductase | pyruvate + (S)-malate ⇌ (S)-lactate + oxaloacetate | intracellular | 1.1.99.7 | Caur_1675 | -
(S)-lactaldehyde:NAD+ oxidoreductase | H2O + (S)-lactaldehyde + NAD(+) ⇌ 2 H(+) + NADH(2-) + (S)-lactate | intracellular | 1.2.1.-, 1.2.1.21, 1.2.1.22 | - | -
enzyme N6-(dihydrolipoyl)lysine:NAD+ oxidoreductase | H(+) + NADH(2-) + Enzyme N6-(lipoyl)lysine ⇌ dihydrolipoylprotein + NAD(+) | intracellular | 1.8.1.4 | Caur_0170 or Caur_2840 or Caur_0249 or Caur_0250 or Caur_0952 or Caur_0953 or Caur_1691 or Caur_3726 or Caur_3727 or Caur_1692 or Caur_1693 or Caur_1333 or Caur_1334 or Caur_1335 or Caur_1972 or Caur_1973 or Caur_1974 or Caur_2805 or Caur_3121 or Caur_3671 or Caur_3672 | -
acetaldehyde:NAD+ oxidoreductase (CoA-acetylating) | H(+) + NADH(2-) + acetyl-CoA(4-) ⇌ CoA + acetaldehyde + NAD(+) | intracellular | 1.2.1.10 | Caur_1350 or MetaCyc_GIXU_588_MONOMER or MetaCyc_GIXU_1370_MONOMER or MetaCyc_GIXU_1376_MONOMER or MetaCyc_GIXU_1791_MONOMER or MetaCyc_GIXU_3384_MONOMER | -
Acetaldehyde:NADP+ oxidoreductase | H2O + NADP(+) + acetaldehyde ⇌ 2 H(+) + acetate + NADPH | intracellular | 1.2.1.3, 1.2.1.4, 1.2.1.5 | Caur_1767 or MetaCyc_GIXU_1370_MONOMER | -
Acetyl phosphate phosphohydrolase | H2O + acetyl phosphate(2-) ⇌ H(+) + acetate + phosphate | intracellular | 3.6.1.7 | Caur_3593 | -
Acetate:CoA ligase (ADP-forming) | CoA + acetate + ATP ⇌ acetyl-CoA(4-) + ADP + phosphate | intracellular | 6.2.1.13 | Caur_0003 or MetaCyc_GIXU_3976_MONOMER | -
acetyl-CoA:3-methyl-2-oxobutanoate C-acetyltransferase (thioester-hydrolysing, carboxymethyl-forming) | H2O + acetyl-CoA(4-) + 3-methyl-2-oxobutanoate ⇌ H(+) + CoA + (2S)-2-isopropylmalate(2-) | intracellular | 2.3.3.13, 4.1.3.12 | Caur_0166 or MetaCyc_GIXU_167_MONOMER | -
acetyl-CoA:2-oxoglutarate C-acetyltransferase (thioester-hydrolysing, carboxymethyl forming) | H2O + 2-oxoglutarate + acetyl-CoA(4-) ⇌ H(+) + (2R)-homocitrate + CoA | intracellular | 2.3.3.14, 4.1.3.21 | Caur_0328 | -
acetyl-CoA:glyoxylate C-acetyltransferase (thioester-hydrolysing, carboxymethyl-forming) | H2O + acetyl-CoA(4-) + glyoxylate ⇌ H(+) + CoA + (S)-malate | intracellular | 2.3.3.9, 4.1.3.2 | Caur_2969 or MetaCyc_GIXU_3017_MONOMER | -
(S)-malate:NADP+ oxidoreductase | H(+) + oxaloacetate + NADPH ⇌ NADP(+) + (S)-malate | intracellular | 1.1.1.299, 1.1.1.82 | Caur_0900 or MetaCyc_GIXU_910_MONOMER | -
(S)-Malate:NADP+ oxidoreductase(oxaloacetate-decarboxylating) | CO(2) + pyruvate + NADPH ⇌ NADP(+) + (S)-malate | intracellular | 1.1.1.38, 1.1.1.39, 1.1.1.40, 4.1.1.3 | MetaCyc_GIXU_910_MONOMER | -
Acetyl-CoA:carbon-dioxide ligase (ADP-forming) | H(+) + malonyl-CoA(5-) + ADP + phosphate ⇌ acetyl-CoA(4-) + ATP + bicarbonate | intracellular | 6.4.1.2 | Caur_1647 or Caur_1648 or Caur_3421 or Caur_3739 or Caur_1378 | -
Pyruvate:carbon-dioxide ligase (ADP-forming) | pyruvate + ATP + bicarbonate ⇌ H(+) + oxaloacetate + ADP + phosphate | intracellular | 6.4.1.1 | Caur_3052 or Caur_3432 | -
Acetyl-CoA:formate C-acetyltransferase | CoA + pyruvate ⇌ acetyl-CoA(4-) + formate | intracellular | 1.97.1.4, 2.3.1.54 | Caur_0170 or Caur_1333 or Caur_1334 or Caur_1335 or Caur_1972 or Caur_1973 or Caur_1974 or Caur_2805 or Caur_2840 or Caur_3121 or Caur_3671 or Caur_3672 | -
acetyl-CoA:phosphate acetyltransferase | CoA + acetyl phosphate(2-) ⇌ acetyl-CoA(4-) + phosphate | intracellular | 2.3.1.8 | MetaCyc_GIXU_3795_MONOMER | -
ATP:acetate phosphotransferase | acetyl phosphate(2-) + ADP ⇌ acetate + ATP | intracellular | 2.7.2.1, 2.7.2.15 | MetaCyc_GIXU_2353_MONOMER | -
ATP:pyruvate,water phosphotransferase | H2O + pyruvate + ATP ⇌ 2 H(+) + AMP + phosphoenolpyruvate + phosphate | intracellular | 2.7.9.2 | Caur_3128 | -
Succinate:ubiquinone oxidoreductase | succinate(2-) + Ubiquinone ⇌ Ubiquinol + fumarate(2-) | intracellular | 1.3.5.1 | Caur_1880 or Caur_1881 or Caur_1882 | -

Subsystem: Pyruvate metabolism